# Cobalamin transport and metabolism - Pseudomonas aeruginosa DK2
KEGG pathway pdk04980
Organism: Pseudomonas aeruginosa DK2 (Prokaryotes > Bacteria > other Gammaproteobacteria > Pseudomonas)
Genes are placed on KEGG's reference pathway by orthology. The organism may not use every step.
Class: Organismal Systems > Digestive system

[Interactions and regulation (reference wiring, genes placed by orthology)]
  PADK2_22925 [MMAB] activates Cob(II)alamin by binding.

[Genes]
  PADK2_22925: putative cob(I)alamin adenosyltransferase [K00798; EC 2.5.1.17]
  metH (PADK2_16440): B12-dependent methionine synthase [K00548; EC 2.1.1.13]
